One subsystem of SRR9275259.asm1 (Gibbons-Lab/2021_microbiome_course_data), a genome-scale metabolic model of an organism or community that the file does not name: 5 reactions and 3 genes.
The model file names no subsystems; reactions are grouped by the subsystem or pathway that their identifiers have in BiGG, VMH, KEGG or MetaCyc, so a group may be only a fragment of its pathway.

reaction | equation | compartment | EC | gene rule | PMID
4 amino 5 hydroxymethyl 2 methylpyrimidine synthetase | 5-amino-1-(5-phospho-D-ribosyl)imidazole + 2 H+ => 4-Amino-5-hydroxymethyl-2-methylpyrimidine + Glycolaldehyde + Phosphate | cytosol | - | k141_1464_97 | -
Thiamin phosphatase | H2O + Thiamin monophosphate => Phosphate + Thiamin | cytosol | 3.1.3.2 | - | -
Thiamine diphosphokinase | ATP + Thiamin => AMP + H+ + Thiamine diphosphate | cytosol | 2.7.6.2 | k141_1464_203 | -
Thiaminase | H2O + Thiamin => 4-Amino-5-hydroxymethyl-2-methylpyrimidine + 4-Methyl-5-(2-hydroxyethyl)-thiazole + H+ | cytosol | 3.5.99.2 | - | -
Thiazole synthesis from xylulose | L-Cysteine + 1-deoxy-D-xylulose + Oxidized ferredoxin + L-Tyrosine => 4-Hydroxy-benzyl alcohol + 4-Methyl-5-(2-hydroxyethyl)-thiazole + CO2 + Reduced ferredoxin + H2O + 2 H+ + Ammonium + Pyruvate | cytosol | - | k141_1617_124 | -

Subsystem: Thiamine metabolism